A KEGG organism pathway
Organism: Alteromonas mediterranea 615 (Prokaryotes > Bacteria > other Gammaproteobacteria > Alteromonas)
Projected from a reference pathway through KEGG orthologs, so not all of it need apply to this organism.

[Reaction sequence 1]
1) Acetyl-CoA + Oxaloacetate <=> Citrate. Citrate + CoA <=> Acetyl-CoA + H2O + Oxaloacetate (R00351, EC 2.3.3.1). Catalysed by citrate synthase: I633_10230.
2) Citrate <=> cis-Aconitate. Citrate <=> cis-Aconitate + H2O (R01325, EC 4.2.1.3). Catalysed by aconitate hydratase: I633_01930; aconitate hydratase 2 / 2-methylisocitrate dehydratase: I633_03675, I633_03695.
3) cis-Aconitate <=> Isocitrate. Isocitrate <=> cis-Aconitate + H2O (R01900, EC 4.2.1.3). Catalysed by aconitate hydratase: I633_01930; aconitate hydratase 2 / 2-methylisocitrate dehydratase: I633_03675, I633_03695.
4) Isocitrate => Glyoxylate. Isocitrate <=> Succinate + Glyoxylate (R00479, EC 4.1.3.1). Catalysed by isocitrate/methylisocitrate lyase: I633_14455.
5) Acetyl-CoA + Glyoxylate <=> (S)-Malate. (S)-Malate + CoA <=> Acetyl-CoA + H2O + Glyoxylate (R00472, EC 2.3.3.9). Catalysed by malate synthase: I633_14465.
6) (S)-Malate <=> Oxaloacetate. (S)-Malate + NAD+ <=> Oxaloacetate + NADH + H+ (R00342, EC 1.1.1.37). Catalysed by malate dehydrogenase: I633_17895.

[Further reactions]
* Acetyl-CoA => Acetoacetyl-CoA. 2 Acetyl-CoA <=> CoA + Acetoacetyl-CoA (R00238, EC 2.3.1.9). Catalysed by acetyl-CoA C-acetyltransferase: I633_09080.
* 2-Phosphoglycolate => Glycolate. 2-Phosphoglycolate + H2O <=> Glycolate + Orthophosphate (R01334, EC 3.1.3.18). Catalysed by phosphoglycolate phosphatase: I633_11655.
* Hydrogen peroxide => Oxygen. 2 Hydrogen peroxide <=> Oxygen + 2 H2O (R00009, EC 1.11.1.6). Catalysed by catalase: I633_12960, I633_02355.
* Glycine => L-Serine. 5,10-Methylenetetrahydrofolate + Glycine + H2O <=> Tetrahydrofolate + L-Serine (R00945, EC 2.1.2.1). Catalysed by glycine hydroxymethyltransferase: glyA (I633_13770).
* Hydroxypyruvate => D-Glycerate. D-Glycerate + NAD+ <=> Hydroxypyruvate + NADH + H+ (R01388, EC 1.1.1.29). Catalysed by glycerate dehydrogenase: I633_21080.
* D-Glycerate => 3-Phospho-D-glycerate. ATP + D-Glycerate <=> ADP + 3-Phospho-D-glycerate (R01514, EC 2.7.1.31). Catalysed by D-glycerate 3-kinase: I633_11630.
* Glycine => Ammonia. Glycine + Tetrahydrofolate + NAD+ <=> 5,10-Methylenetetrahydrofolate + Ammonia + CO2 + NADH + H+ (R01221, EC 1.4.1.27). Catalysed by dihydrolipoyl dehydrogenase: I633_15470; glycine cleavage system T protein (aminomethyltransferase): gcvT (I633_15320); glycine cleavage system H protein: I633_15315.
* Glycolate <=> Glyoxylate. Glycolate + NAD+ <=> Glyoxylate + NADH + H+ (R00717, EC 1.1.1.29). Catalysed by glycerate dehydrogenase: I633_21080.
* L-Glutamate => L-Glutamine. ATP + L-Glutamate + Ammonia <=> ADP + Orthophosphate + L-Glutamine (R00253, EC 6.3.1.2). Catalysed by glutamine synthetase: I633_16470.
* Hydroxypyruvate <=> 2-Hydroxy-3-oxopropanoate (R01394, EC 5.3.1.22). Catalysed by hydroxypyruvate isomerase: I633_01890.
* Acetate => Acetyl-CoA. ATP + Acetate + CoA <=> AMP + Diphosphate + Acetyl-CoA (R00235, EC 6.2.1.1). Catalysed by acetyl-CoA synthetase: I633_18035.
* 4-Hydroxy-2-oxoglutarate <=> Pyruvate + Glyoxylate (R00470, EC 4.1.3.42). Catalysed by 2-dehydro-3-deoxyphosphogluconate aldolase / (4S)-4-hydroxy-2-oxoglutarate aldolase: I633_17210, I633_12570.
* N-Formylderivatives => Formate. 10-Formyltetrahydrofolate + H2O <=> Formate + Tetrahydrofolate (R00944, EC 3.5.1.10). Catalysed by formyltetrahydrofolate deformylase: I633_02055.

Name of this pathway: Glyoxylate and dicarboxylate metabolism - Alteromonas mediterranea 615
KEGG pathway amh00630
Class: Metabolism > Carbohydrate metabolism

[Modules complete in this genome]
* Glyoxylate cycle (M00012)
